Microcystis_aeruginosa_PCC_9808_net_KBase_model (jackmeersman/ComputationalBiologyResearch): Nitrogen metabolism
Organism: Microcystis aeruginosa PCC 9808
6 reactions and 8 genes.
The model file names no subsystems; reactions are grouped by the subsystem or pathway that their identifiers have in BiGG, VMH, KEGG or MetaCyc, so a group may be only a fragment of its pathway.

1. carbonate hydro lyase carbon dioxide forming, EC 4.2.1.1
   H+ + H2CO3 <-> H2O + CO2  (cytosol_0)
   Genes: kb|g.24955.CDS.1046 or kb|g.24955.CDS.407 or kb|g.24955.CDS.4481 or kb|g.24955.CDS.134

2. ammonia NAD oxidoreductase, EC 1.7.1.10, 1.7.99.1
   H2O + NAD + NH3 <-> NADH + 2 H+ + Hydroxylamine  (cytosol_0)
   Genes: kb|g.24955.CDS.2491

3. Ammonia:ferredoxin oxidoreductase, EC 1.7.7.1
   2 H2O + NH3 + 6 Oxidizedferredoxin <-> 8 H+ + Nitrite + 6 Reducedferredoxin  (cytosol_0)
   Genes: kb|g.24955.CDS.238

4. ammonium-hydroxide:NADP+ oxidoreductase, EC 1.6.6.-, 1.7.1.15, 1.7.1.4
   3 NADH + 5 H+ + Nitrite -> 2 H2O + 3 NAD + NH3  (cytosol_0)
   Genes: kb|g.24955.CDS.3888

5. Cyanate C-N-lyase, EC 4.2.1.104
   H+ + H2CO3 + Cyanate <-> CO2 + Carbamate  (cytosol_0)
   Genes: kb|g.24955.CDS.533

6. carbamate hydro-lyase, EC 3.5.1.110, 4.2.1.104
   2 H+ + Carbamate <-> CO2 + NH3  (cytosol_0)
   Genes: kb|g.24955.CDS.533

Genes: kb|g.24955.CDS.3888, kb|g.24955.CDS.533, kb|g.24955.CDS.1046, kb|g.24955.CDS.407, kb|g.24955.CDS.4481, kb|g.24955.CDS.134, kb|g.24955.CDS.2491, kb|g.24955.CDS.238